AAA028I14_SEED_model (celawson87/reverseEcology): genome-scale metabolic model of an organism or community that the file does not name
File AAA028I14.xml in the GitHub repository celawson87/reverseEcology.

The model has 445 reactions, 678 metabolites and 209 genes. Metabolites by compartment: cytosol_0 598, extracellular_0 80.
The model file names no subsystems; reactions are grouped by the subsystem or pathway that their identifiers have in BiGG, VMH, KEGG or MetaCyc, so a group may be only a fragment of its pathway.

Subsystems (reactions, genes):
- Reactions with no subsystem: 132, 68
- Transport: 43, 23
- Exchange and demand reactions: 40, 0
- Pyrimidine metabolism: 20, 17
- Fatty acid elongation: 18, 3
- Purine metabolism: 16, 8
- Phenylalanine, tyrosine and tryptophan biosynthesis: 14, 13
- Fatty acid biosynthesis: 14, 2
- Histidine metabolism: 9, 8
- Glycolysis / Gluconeogenesis: 9, 8
- Galactose metabolism: 8, 5
- Valine, leucine and isoleucine degradation: 7, 4
- Glycine, serine and threonine metabolism: 6, 7
- Alanine, aspartate and glutamate metabolism: 6, 7
- Pantothenate and CoA biosynthesis: 6, 4
- Peptidoglycan biosynthesis: 6, 5
- Cysteine and methionine metabolism: 5, 5
- Nicotinate and nicotinamide metabolism: 5, 3
- Streptomycin biosynthesis: 4, 4
- Fatty Acid Degradation: 4, 3
- Lysine biosynthesis: 4, 4
- Valine, leucine and isoleucine biosynthesis: 4, 3
- Glycerophospholipid metabolism: 4, 2
- Arginine and proline metabolism: 4, 3
- Amino sugar and nucleotide sugar metabolism: 4, 4
- Carotenoid biosynthesis: 3, 1
- Citrate cycle (TCA cycle): 3, 2
- Vitamin B6 metabolism: 3, 3
- Porphyrin and chlorophyll metabolism: 3, 3
- Thiamine metabolism: 2, 2
- Pentose phosphate pathway: 2, 2
- Phenylalanine metabolism: 2, 2
- One carbon pool by folate: 2, 1
- D-Glutamine and D-glutamate metabolism: 2, 2
- Inositol phosphate metabolism: 2, 1
- Riboflavin metabolism: 2, 1
- Glycerolipid metabolism: 2, 2
- Glyoxylate and dicarboxylate metabolism: 2, 2
- Starch and sucrose metabolism: 2, 2
- Fructose and mannose metabolism: 1, 2
- Methane metabolism: 1, 1
- Ubiquinone and other terpenoid-quinone biosynthesis: 1, 1
- Pyruvate metabolism: 1, 1
- Terpenoid backbone biosynthesis: 1, 1
- Glutathione metabolism: 1, 1
- Carbon fixation in photosynthetic organisms: 1, 1
- sedoheptulose bisphosphate bypass: 1, 1
- beta-Alanine metabolism: 1, 1
- superpathway of histidine, purine, and pyrimidine biosynthesis: 1, 1
- Folate biosynthesis: 1, 2
- aerobic respiration I (cytochrome c): 1, 2
- enterobacterial common antigen biosynthesis: 1, 1
- rubber biosynthesis: 1, 1
- Carbon fixation pathways in prokaryotes: 1, 2
- acetoin degradation: 1, 1
- D-Alanine metabolism: 1, 1
- Nitrogen metabolism: 1, 0
- aminopropanol phosphate biosynthesis II: 1, 0
- Tropane, piperidine and pyridine alkaloid biosynthesis: 1, 0
- Lysine degradation: 1, 0

Biomass reaction GramNegativeBiomass auto biomass: 0.010648 Dianteisoheptadecanoylphosphatidylglycerol + 0.00309647 FAD + 0.00309647 2-Demethylmenaquinone 8 + 0.241799 L-Isoleucine + 0.50987 Glycine + 0.010648 Diisoheptadecanoylphosphatidylethanolamine + 0.00309647 NADP + 0.427934 L-Alanine + Protein biosynthesis + 0.0761465 L-Cysteine + 0.010648 Diisoheptadecanoylphosphatidylglycerol + 0.00309647 Zn2+ + 0.0250106 core oligosaccharide lipid A + 35.5403 H2O + 0.127801 L-Methionine + 0.154519 L-Phenylalanine + 0.0144781 dGTP + 0.0250106 Peptidoglycan polymer (n subunits) + 0.120677 L-Tyrosine + 0.00309647 CoA + 0.010648 Dianteisoheptadecanoylphosphatidylethanolamine + 0.00309647 Siroheme + 0.135407 GTP + 0.00309647 Cl- + 0.00309647 5-Methyltetrahydrofolate + 0.184355 L-Proline + 0.0908319 UTP + 0.00309647 Tetrahydrofolate + 0.00309647 Cu2+ + 0.352233 L-Valine + 0.010648 Stearoylcardiolipin (B. subtilis) + 0.00309647 10-Formyltetrahydrofolate + 0.375389 L-Leucine + 0.00309647 Spermidine + 0.00309647 Mn2+ + 0.00309647 Mg + 0.200831 L-Aspartate + 0.211073 L-Threonine + 0.285438 L-Lysine + 0.00309647 Putrescine + 0.00309647 Sulfate + 0.010648 Phosphatidylglycerol dioctadecanoyl + 0.010648 Isoheptadecanoylcardiolipin (B. subtilis) + 0.0792636 L-Histidine + 0.0472019 L-Tryptophan + RNA transcription + 0.00309647 TPP + 0.200831 L-Asparagine + 0.0250106 Bactoprenyl diphosphate + 0.179456 L-Serine + 0.219088 L-Glutamine + DNA replication + 0.00309647 Riboflavin + 0.00309647 Ca2+ + 0.0144781 dCTP + 0.00309647 Fe2+ + 0.010648 Anteisoheptadecanoylcardiolipin (B. subtilis) + 0.00309647 GSH + 0.00309647 Pyridoxal phosphate + 0.00309647 NAD + 0.00309647 Calomide + 0.00309647 Menaquinone 8 + 0.0175649 TTP + 0.00309647 Co2+ + 0.00309647 K+ + 0.0175649 dATP + 0.00309647 Ubiquinone-8 + 40.1102 ATP + 0.00309647 fe3 + 0.00309647 ACP + 0.00309647 S-Adenosyl-L-methionine + 0.0841036 CTP + 0.010648 phosphatidylethanolamine dioctadecanoyl + 0.246697 L-Arginine + 0.00309647 Heme + 0.219088 L-Glutamate => 40 ADP + 0.0250106 Peptidoglycan polymer (n-1 subunits) + 0.00309647 Dimethylbenzimidazole + 40 H+ + 0.00309647 Cobinamide + 0.00309647 apo-ACP + Biomass + 0.484604 PPi + 39.9969 Phosphate